One subsystem of AGORA2 Escherichia coli 3 2303, a genome-scale metabolic model of Escherichia coli 3 2303, version 2.01: 13 reactions and 11 genes.

1. ATP:Pantothenate 4-Phosphotransferase, EC 2.7.1.33
   ATP + pantetheine <=> ADP + H+ + Pantetheine 4-phosphate  (cytosol)
   Genes: 869691.4.4329_7.peg
   MetaNetX MNXR5843

2. Phosphopantetheine Adenylyltransferase (Ec 2.7.7.3)
   ATP + H+ + Pantetheine 4-phosphate => Dephospho-CoA + Diphosphate  (cytosol)
   Genes: 869691.4.4237_15.peg
   MetaNetX MNXR4514

3. Dephospho Coenzyme A Kinase, EC 2.7.1.24
   ATP + Dephospho-CoA => ADP + CoA + H+  (cytosol)
   Genes: 869691.4.2789_12.peg
   Rhea 18248; KEGG R00130; MetaNetX MNXR97762

4. 2 dehydropantoate formaldehyde lyase 3 methyl 2 oxobutanoate forming
   2-Dehydropantoate <=> 3-methyl-2-oxobutanoate + formaldehyde  (cytosol)
   Genes: EC32303_RS02840
   MetaNetX MNXR7147

5. 3-methyl-2-oxobutanoate hydroxymethyltransferase, EC 2.1.2.11
   3-methyl-2-oxobutanoate + H2O + 5,10-Methylenetetrahydrofolate => 2-Dehydropantoate + 5,6,7,8-Tetrahydrofolate  (cytosol)
   Genes: 869691.4.2757.peg
   MetaNetX MNXR3626

6. 2-dehydropantoate 2-reductase, EC 1.1.1.169
   2-Dehydropantoate + H+ + NADPH => NADP+ + (R)-Pantoate  (cytosol)
   Genes: 869691.4.446.peg

7. pantothenate synthase, EC 6.3.2.1
   beta-alanine + ATP + (R)-Pantoate => AMP + H+ + (R)-Pantothenate + Diphosphate  (cytosol)
   Genes: 869691.4.2758.peg
   MetaNetX MNXR4088

8. Pantothenate Kinase, EC 2.7.1.33
   ATP + (R)-Pantothenate => D-4-Phosphopantothenate + ADP + H+  (cytosol)
   Genes: 869691.4.4329_7.peg
   Rhea 16376; KEGG R03018; MetaNetX MNXR103050

9. Phosphopantothenate-Cysteine Ligase, EC 6.3.2.-, 6.3.2.5
   D-4-Phosphopantothenate + ATP + L-cysteine => N-((R)-4-Phosphopantothenoyl)-L-cysteine + AMP + H+ + Diphosphate  (cytosol)
   Genes: EC32303_RS03155
   Rhea 25159; KEGG R04230; MetaNetX MNXR103120

10. Phosphopantothenoylcysteine Decarboxylase, EC 4.1.1.36
   N-((R)-4-Phosphopantothenoyl)-L-cysteine + H+ => CO2 + Pantetheine 4-phosphate  (cytosol)
   Genes: 869691.4.4232.peg
   Rhea 16796; KEGG R03269; MetaNetX MNXR103098

11. (R)-4-Phosphopantothenate:L-Cysteine Ligase Ec:6.3.2.5
   D-4-Phosphopantothenate + CTP + L-cysteine => N-((R)-4-Phosphopantothenoyl)-L-cysteine + CMP + H+ + Diphosphate  (cytosol)
   Genes: 869691.4.4232.peg
   MetaNetX MNXR4400

12. acyl-carrier protein synthase, EC 2.7.8.7
   apoprotein + CoA => acyl carrier protein + H+ + adenosine 3,5-bismonophosphate(4-)  (cytosol)
   Genes: EC32303_RS08545
   MetaNetX MNXR81542

13. [acyl-carrier-protein] phosphodiesterase, EC 3.1.4.14
   acyl carrier protein + H2O => apoprotein + H+ + Pantetheine 4-phosphate  (cytosol)
   Genes: EC32303_RS20510
   MetaNetX MNXR81549

Genes: EC32303_RS02840, EC32303_RS08545, EC32303_RS20510, 869691.4.2789_12.peg, 869691.4.446.peg, 869691.4.2757.peg, 869691.4.2758.peg, 869691.4.4329_7.peg, 869691.4.4232.peg, EC32303_RS03155, 869691.4.4237_15.peg

Subsystem: CoA synthesis